Valine, leucine and isoleucine biosynthesis in Nostoc punctiforme (strain ATCC 29133 / PCC 73102)
Subsystem of Path2Models BMID000000140371, a genome-scale metabolic model of Nostoc punctiforme (strain ATCC 29133 / PCC 73102). It holds 24 reactions and 37 genes.
The model assigns no subsystems; reactions are grouped by the KEGG pathway of their KEGG reaction, so a group may be only a fragment of its pathway. Arrows are two-way because the pipeline did not curate directions.

- H2O + citraconate(2-) ⇌ D-erythro-3-methylmalate(2-) in the intracellular. R03898 (EC 4.2.1.35), encoded by Npun_F0162 or Npun_F0163 or Npun_F2458.
- NADH(2-) + CO(2) + 2-oxobutanoate ⇌ D-erythro-3-methylmalate(2-) + NAD(+) in the intracellular. (2R,3S)-3-methylmalate:NAD+ oxidoreductase (EC 1.1.1.85, 1.1.1.n5), encoded by Npun_R2802.
- H(+) + NADH(2-) + NH4(+) + 4-methyl-2-oxopentanoate ⇌ L-leucine zwitterion + H2O + NAD(+) in the intracellular. L-leucine:NAD+ oxidoreductase (deaminating) (EC 1.4.1.9), encoded by Npun_R1275 or MetaCyc_GJNP_1255_MONOMER.
- 4-methyl-2-oxopentanoate + L-glutamate ⇌ L-leucine zwitterion + 2-oxoglutarate in the intracellular. L-Leucine:2-oxoglutarate aminotransferase (EC 2.6.1.42, 2.6.1.6, 2.6.1.67), encoded by Npun_R1275.
- 3-methyl-2-oxobutanoate + L-glutamate ⇌ L-valine zwitterion + 2-oxoglutarate in the intracellular. L-Valine:2-oxoglutarate aminotransferase (EC 2.6.1.42, 2.6.1.6), encoded by Npun_F1947 or Npun_R1275.
- 2-oxoglutarate + L-isoleucine zwitterion ⇌ (S)-3-methyl-2-oxovalerate + L-glutamate in the intracellular. L-Isoleucine:2-oxoglutarate aminotransferase (EC 2.6.1.42, 2.6.1.67), encoded by Npun_R1275.
- H2O + (S)-3-methyl-2-oxovalerate ⇌ (2R,3R)-2,3-dihydroxy-3-methylpentanoate in the intracellular. (R)-2,3-Dihydroxy-3-methylpentanoate hydro-lyase (EC 4.2.1.9), encoded by Npun_R3783 or MetaCyc_GJNP_3652_MONOMER.
- H(+) + (R)-3-hydroxy-3-methyl-2-oxopentanoate + NADPH ⇌ (2R,3R)-2,3-dihydroxy-3-methylpentanoate + NADP(+) in the intracellular. (R)-2,3-Dihydroxy-3-methylpentanoate:NADP+ oxidoreductase (isomerizing) (EC 1.1.1.86), encoded by Npun_F3618.
- H(+) + 3-hydroxy-3-methyl-2-oxobutanoate + NADPH ⇌ NADP(+) + 2,3-dihydroxy-3-methylbutanoate in the intracellular. (R)-2,3-Dihydroxy-3-methylbutanoate:NADP+ oxidoreductase (isomerizing) (EC 1.1.1.86), encoded by Npun_F3618.
- 2,3-dihydroxy-3-methylbutanoate ⇌ H2O + 3-methyl-2-oxobutanoate in the intracellular. 2,3-Dihydroxy-3-methylbutanoate hydro-lyase (EC 4.2.1.9), encoded by Npun_R3783 or MetaCyc_GJNP_3652_MONOMER.
- H2O + acetyl-CoA(4-) + 3-methyl-2-oxobutanoate ⇌ H(+) + CoA + (2S)-2-isopropylmalate(2-) in the intracellular. acetyl-CoA:3-methyl-2-oxobutanoate C-acetyltransferase (thioester-hydrolysing, carboxymethyl-forming) (EC 2.3.3.13, 4.1.3.12), encoded by Npun_F0926 or Npun_F4065 or MetaCyc_GJNP_906_MONOMER or MetaCyc_GJNP_2385_MONOMER or MetaCyc_GJNP_3933_MONOMER or MetaCyc_GJNP_3950_MONOMER.
- (2S)-2-isopropylmalate(2-) ⇌ 2-isopropylmaleate(2-) + H2O in the intracellular. 2-Isopropylmalate hydro-lyase (EC 4.2.1.33), encoded by Npun_F0162 or Npun_F0163 or Npun_F2458 or MetaCyc_GJNP_161_MONOMER or MetaCyc_GJNP_162_MONOMER.
- (2R,3S)-3-isopropylmalate(2-) ⇌ 2-isopropylmaleate(2-) + H2O in the intracellular. 3-Isopropylmalate hydro-lyase (EC 4.2.1.33), encoded by Npun_F0162 or Npun_F0163 or Npun_F2458 or MetaCyc_GJNP_161_MONOMER or MetaCyc_GJNP_162_MONOMER.
- 3-methyl-2-oxobutanoate + L-alanine zwitterion ⇌ L-valine zwitterion + pyruvate in the intracellular. L-Valine:pyruvate aminotransferase (EC 2.6.1.66), encoded by Npun_F1947 or Npun_R1275 or MetaCyc_GJNP_1904_MONOMER.
- H(+) + 2-oxobutanoate + pyruvate ⇌ (S)-2-hydroxy-2-ethyl-3-oxobutanoate + CO(2) in the intracellular. pyruvate:2-oxobutanoate acetaldehydetransferase (decarboxylating) (EC 2.2.1.6, 4.1.3.18), encoded by Npun_F1890 or Npun_F2094 or Npun_R1735 or Npun_R4630 or MetaCyc_GJNP_1256_MONOMER or MetaCyc_GJNP_1697_MONOMER or MetaCyc_GJNP_1848_MONOMER or MetaCyc_GJNP_2001_MONOMER or MetaCyc_GJNP_2008_MONOMER or MetaCyc_GJNP_2036_MONOMER or MetaCyc_GJNP_4505_MONOMER or MetaCyc_GJNP_5176_MONOMER.
- (S)-2-hydroxy-2-ethyl-3-oxobutanoate ⇌ (R)-3-hydroxy-3-methyl-2-oxopentanoate in the intracellular. (S)-2-Aceto-2-hydroxybutanoate:NADP+ oxidoreductase (isomerizing) (EC 1.1.1.86, 5.4.99.3), encoded by Npun_F3618.
- H(+) + 2 pyruvate ⇌ CO(2) + 2-acetyllactate in the intracellular. pyruvate:pyruvate acetaldehydetransferase (decarboxylating) (EC 2.2.1.6, 4.1.3.18), encoded by Npun_F1890 or Npun_F2094 or Npun_R1735 or Npun_R4630 or MetaCyc_GJNP_1256_MONOMER or MetaCyc_GJNP_1697_MONOMER or MetaCyc_GJNP_1848_MONOMER or MetaCyc_GJNP_2001_MONOMER or MetaCyc_GJNP_2008_MONOMER or MetaCyc_GJNP_2036_MONOMER or MetaCyc_GJNP_4505_MONOMER or MetaCyc_GJNP_5176_MONOMER.
- 3-hydroxy-3-methyl-2-oxobutanoate ⇌ 2-acetyllactate in the intracellular. 2-Acetolactate methylmutase (EC 1.1.1.86, 5.4.99.3), encoded by Npun_F3618.
- H(+) + (2S)-2-isopropyl-3-oxosuccinate(2-) ⇌ CO(2) + 4-methyl-2-oxopentanoate in the intracellular. R01652 (EC 1.1.1.85), encoded by Npun_R2802.
- H(+) + NADH(2-) + NH4(+) + 3-methyl-2-oxobutanoate ⇌ L-valine zwitterion + H2O + NAD(+) in the intracellular. L-Valine:NAD+ oxidoreductase(deaminating) (EC 1.4.1.23, 1.4.1.9), encoded by Npun_R1275 or Npun_F1947.
- H(+) + NADH(2-) + (2S)-2-isopropyl-3-oxosuccinate(2-) ⇌ NAD(+) + (2R,3S)-3-isopropylmalate(2-) in the intracellular. 3-Isopropylmalate:NAD+ oxidoreductase (EC 1.1.1.85), encoded by Npun_R2802 or MetaCyc_GJNP_2378_MONOMER or MetaCyc_GJNP_2737_MONOMER.
- H2O + L-isoleucine zwitterion + NAD(+) ⇌ H(+) + NADH(2-) + NH4(+) + (S)-3-methyl-2-oxovalerate in the intracellular. L-Isoleucine:NAD+ oxidoreductase(deaminating) (EC 1.4.1.9), encoded by Npun_R1275.
- NH4(+) + 2-oxobutanoate ⇌ L-threonine zwitterion in the intracellular. L-threonine ammonia-lyase (2-oxobutanoate-forming) (EC 4.3.1.19), encoded by Npun_R0786 or Npun_R1256 or MetaCyc_GJNP_767_MONOMER or MetaCyc_GJNP_1236_MONOMER.
- H2O + citraconate(2-) ⇌ D-citramalate(2-) in the intracellular. (R)-2-Methylmalate hydro-lyase (EC 4.2.1.35), encoded by Npun_F0162 or Npun_F0163 or Npun_F2458.